# Monobactam biosynthesis - Lactiplantibacillus plantarum ST-III
KEGG pathway lps00261
Organism: Lactiplantibacillus plantarum ST-III (Prokaryotes > Bacteria > Bacilli > Lactiplantibacillus)
Projected from a reference pathway through KEGG orthologs, so not all of it need apply to this organism.
Class: Metabolism > Biosynthesis of other secondary metabolites

[Reactions]
* L-Aspartate => 4-Phospho-L-aspartate. ATP + L-Aspartate <=> ADP + 4-Phospho-L-aspartate (R00480, EC 2.7.2.4). Catalysed by aspartate kinase: thrA1 (LPST_C0787), thrA2 (LPST_C1911).
* Sulfate => Adenylyl sulfate. ATP + Sulfate <=> Diphosphate + Adenylyl sulfate (R00529, EC 2.7.7.4). Catalysed by sulfate adenylyltransferase: sat (LPST_C1106).
* Pyruvate + L-Aspartate 4-semialdehyde => (2S,4S)-4-Hydroxy-2,3,4,5-tetrahydrodipicolinate. L-Aspartate 4-semialdehyde + Pyruvate <=> (2S,4S)-4-Hydroxy-2,3,4,5-tetrahydrodipicolinate + H2O (R10147, EC 4.3.3.7). Catalysed by 4-hydroxy-tetrahydrodipicolinate synthase: dapA1 (LPST_C1753), dapA2 (LPST_C2207).
* (2S,4S)-4-Hydroxy-2,3,4,5-tetrahydrodipicolinate => 2,3,4,5-Tetrahydrodipicolinate. 2,3,4,5-Tetrahydrodipicolinate + NAD+ + H2O <=> (2S,4S)-4-Hydroxy-2,3,4,5-tetrahydrodipicolinate + NADH + H+ (R04198, EC 1.17.1.8). Catalysed by 4-hydroxy-tetrahydrodipicolinate reductase: dapB (LPST_C1504).
* (2S,4S)-4-Hydroxy-2,3,4,5-tetrahydrodipicolinate => 2,3,4,5-Tetrahydrodipicolinate. 2,3,4,5-Tetrahydrodipicolinate + NADP+ + H2O <=> (2S,4S)-4-Hydroxy-2,3,4,5-tetrahydrodipicolinate + NADPH + H+ (R04199, EC 1.17.1.8). Catalysed by 4-hydroxy-tetrahydrodipicolinate reductase: dapB.

[Other genes on the map]
* asd2 (LPST_C2117): aspartate-semialdehyde dehydrogenase [K00133; EC 1.2.1.11]
